# Cardiolipin Biosynthesis CL(20:2(11Z,14Z)/16:0/22:5(7Z,10Z,13Z,16Z,19Z)/20:4(5Z,8Z,11Z,14Z)) (SMP0220787)

Organism: Homo sapiens
Category: Metabolite Pathway / Metabolic

## Summary
Cardiolipin (CL) is an important component of the inner mitochondrial membrane where it constitutes about 20% of the total lipid composition. It is essential for the optimal function of numerous enzymes that are involved in mitochondrial energy metabolism (Wikipedia). Cardiolipin biosynthesis occurs mainly in the mitochondria, but there also exists an alternative synthesis route for CDP-diacylglycerol that takes place in the endoplasmic reticulum. This second route may supplement this pathway. All membrane-localized enzymes are coloured dark green in the image. First, dihydroxyacetone phosphate (or glycerone phosphate) from glycolysis is used by the cytosolic enzyme glycerol-3-phosphate dehydrogenase [NAD(+)] to synthesize sn-glycerol 3-phosphate. Second, the mitochondrial outer membrane enzyme glycerol-3-phosphate acyltransferase esterifies an acyl-group to the sn-1 position of sn-glycerol 3-phosphate to form 1-acyl-sn-glycerol 3-phosphate (lysophosphatidic acid or LPA). Third, the enzyme 1-acyl-sn-glycerol-3-phosphate acyltransferase converts LPA into phosphatidic acid (PA or 1,2-diacyl-sn-glycerol 3-phosphate) by esterifying an acyl-group to the sn-2 position of the glycerol backbone. PA is then transferred to the inner mitochondrial membrane to continue cardiolipin synthesis. Fourth, magnesium-dependent phosphatidate cytidylyltransferase catalyzes the conversion of PA into CDP-diacylglycerol. Fifth, CDP-diacylglycerol--glycerol-3-phosphate 3-phosphatidyltransferase synthesizes phosphatidylglycerophosphate (PGP). Sixth, phosphatidylglycerophosphatase and protein-tyrosine phosphatase dephosphorylates PGP to form phosphatidylglycerol (PG). Last, cardiolipin synthase catalyzes the synthesis of cardiolipin by transferring a phosphatidyl group from a second CDP-diacylglycerol to PG. It requires a divalent metal cation cofactor.

## Reactions among these elements
1. Dihydroxyacetone phosphate + NADH => Glycerol 3-phosphate + NAD; catalysed by Glycerol-3-phosphate dehydrogenase [NAD(+)], cytoplasmic (GPD1)
2. Eicosadienoyl-CoA + Glycerol 3-phosphate => Coenzyme A + LysoPA(20:2(11Z,14Z)/0:0); catalysed by Glycerol-3-phosphate acyltransferase (GPAM)

## Proteins
Glycerol-3-phosphate dehydrogenase [NAD(+)], cytoplasmic (GPD1, P21695); 1-Acyl-sn-glycerol-3-phosphate acyltransferase epsilon (AGPAT5, Q9NUQ2); Phosphatidate cytidylyltransferase 2 (CDS2, O95674); CDP-diacylglycerol--glycerol-3-phosphate 3-phosphatidyltransferase, mitochondrial (PGS1, Q32NB8); Phosphatidylglycerophosphatase and protein-tyrosine phosphatase 1 (PTPMT1, Q8WUK0); Cardiolipin synthase (CRLS1, Q9UJA2); Glycerol-3-phosphate acyltransferase

## Genes in the diagram
GPAM

## Metabolites
CDP-DG(22:5(7Z,10Z,13Z,16Z,19Z)/20:4(5Z,8Z,11Z,14Z)); Coenzyme A; Cytidine monophosphate; Cytidine triphosphate; Dihydroxyacetone phosphate; Eicosadienoyl-CoA; Glycerol 3-phosphate; Hydrogen Ion; LysoPA(20:2(11Z,14Z)/0:0); NAD; NADH; PA(20:2(11Z,14Z)/16:0); PG(16:0/16:0); Phosphate; Pyrophosphate; Water

## References
PMID 16678169, PMID 21173190, PMID 22409430, PMID 18238778, PMID 16460752, PMID 24549054, PMID 7772607, PMID 14702039, PMID 17974005